One subsystem of 2014_09_19_dead (marichards/methanococcus), a genome-scale metabolic model of an organism or community that the file does not name: 8 reactions and 5 genes.
The model file names no subsystems; reactions are grouped by the subsystem or pathway that their identifiers have in BiGG, VMH, KEGG or MetaCyc, so a group may be only a fragment of its pathway.

1. Acetyl-CoA:D-glucosamine-1-phosphate N-acetyltransferase, EC 2.3.1.157, 2.3.1.4
   D-Glucosamine1-phosphate + Acetyl-CoA -> H + N-Acetyl-D-glucosamine1-phosphate + CoA  (cytosol)
   Genes: mmp1076 and mmp1076
   KEGG R05332

2. UTP:N-acetyl-alpha-D-glucosamine-1-phosphate uridylyltransferase, EC 2.7.7.23
   N-Acetyl-D-glucosamine1-phosphate + UTP <-> PPi + UDP-N-acetylglucosamine  (cytosol)
   Genes: mmp1076 and mmp1076
   KEGG R00416

3. UDP-N-acetyl-D-glucosamine 4-epimerase, EC 5.1.3.7
   UDP-N-acetylglucosamine <-> UDP-N-acetyl-D-galactosamine  (cytosol)
   Genes: mmp1090
   KEGG R00418

4. UDP-N-acetyl-D-glucosamine 2-epimerase, EC 5.1.3.14
   H2O + UDP-N-acetylglucosamine -> UDP + N-Acetyl-D-mannosamine  (cytosol)
   Genes: mmp0705 or mmp0357
   KEGG R00414

5. UDP-N-acetyl-D-glucosamine 2-epimerase, EC 5.1.3.14
   UDP-N-acetylglucosamine <-> UDP-N-acetyl-D-mannosamine  (cytosol)
   Genes: mmp0705 or mmp0357
   KEGG R00420

6. Phosphoenolpyruvate:UDP-N-acetyl-D-glucosamine, EC 2.5.1.7
   Phosphoenolpyruvate + UDP-N-acetylglucosamine -> H + Phosphate + UDP-N-acetylglucosamine_enolpyruvate  (cytosol)
   KEGG R00660

7. UDP-N-acetylmuramate:NADP+ oxidoreductase, EC 1.1.1.158
   H + NADPH + UDP-N-acetylglucosamine_enolpyruvate -> NADP + UDP-MurNAc  (cytosol)
   KEGG R03192

8. D-Glucosamine 1-phosphate 1,6-phosphomutase, EC 5.4.2.10, 5.4.2.2
   D-Glucosamine1-phosphate <-> D-Glucosamine_phosphate  (cytosol)
   Genes: mmp1077
   KEGG R02060

Genes: mmp1076, mmp1090, mmp1077, mmp0705, mmp0357

Subsystem: Amino sugar and nucleotide sugar metabolism